Cell Wall/Membrane/Envelope Metabolism in an organism or community that the file does not name
Subsystem of SRR9220197.asm1 (Gibbons-Lab/2021_microbiome_course_data), a genome-scale metabolic model of an organism or community that the file does not name. It holds 3 reactions and 2 genes.
The model file names no subsystems; reactions are grouped by the subsystem or pathway that their identifiers have in BiGG, VMH, KEGG or MetaCyc, so a group may be only a fragment of its pathway.

1. UDP-N-acetylglucosamine diphosphorylase
   N-Acetyl-D-glucosamine 1-phosphate + UTP + H+ -> Diphosphate + UDP-N-acetyl-D-glucosamine  (cytosol)
   Genes: k141_21_212

2. UDP-N-acetylglucosamine 1-carboxyvinyltransferase
   Phosphoenolpyruvate + UDP-N-acetyl-D-glucosamine -> Phosphate + UDP-N-acetyl-3-O-(1-carboxyvinyl)-D-glucosamine  (cytosol)
   Genes: k141_62_262

3. UDP-N-acetylglucosamine-N-acetylmuramyl-(pentapeptide)pyrophosphoryl-undecaprenol N-acetylglucosamine transferase
   Undecaprenyl-diphospho-N-acetylmuramoyl-L-alanyl-gamma-D-glutamyl-L-lysyl-D-alanyl-D-alanine + UDP-N-acetyl-D-glucosamine <-> Undecaprenyl-diphospho-N-acetylmuramoyl-(N-acetylglucosamine)-L-alanyl-gamma-D-glutamyl-L-lysyl-D-alanyl-D-alanine + UDP + H+  (cytosol)